model (MSBIDynamics/HMPV-Host-VBOF): Transport, Mitochondrial
Organism: Homo sapiens
143 reactions and 29 genes.
The model file names no subsystems; reactions are grouped by the subsystem or pathway that their identifiers have in BiGG, VMH, KEGG or MetaCyc, so a group may be only a fragment of its pathway.

1. 25-hydroxyvitamin D2 transport in mitochondria (25HVITD2tin_m)
   25-Hydroxyvitamin D2 [cytosol] => 25-Hydroxyvitamin D2 [mitochondria]

2. 4 aminobutanoate mitochondrial transport via diffusion (4ABUTtm)
   4-Aminobutanoate [cytosol] <=> 4-Aminobutanoate [mitochondria]

3. 3-amino-isobutyrate transport, mitochondrial (3AIBtm)
   L-3-Amino-isobutanoate [mitochondria] => L-3-Amino-isobutanoate [cytosol]
   Genes: ABAT or ABAT

4. 4-methyl-2-oxopentanoate mitochondrial transport  via proton symport (4MOPt2im)
   4-Methyl-2-oxopentanoate [cytosol] + H+ [cytosol] => 4-Methyl-2-oxopentanoate [mitochondria] + H+ [mitochondria]

5. 3-methyl-2-oxobutanoate mitochondrial transport via proton symport (3MOBt2im)
   3-Methyl-2-oxobutanoate [cytosol] + H+ [cytosol] => 3-Methyl-2-oxobutanoate [mitochondria] + H+ [mitochondria]

6. 7-glutamyl-DHF transport,m mitochondrial (7DHFtm)
   Heptaglutamyl folate (DHF) [mitochondria] => Heptaglutamyl folate (DHF) [cytosol]

7. 7-glutamyl-10FTHF transport, mitochondrial (10FTHF7GLUtm)
   10-formyltetrahydrofolate-[Glu](7) [mitochondria] => 10-formyltetrahydrofolate-[Glu](7) [cytosol]

8. 7-glutamyl-THF transport,m mitochondrial (7THFtm)
   Heptaglutamyl folate (THF) [mitochondria] => Heptaglutamyl folate (THF) [cytosol]

9. 3-Methyl-2-oxopentanoate mitochondrial transport via proton symport (3MOPt2im)
   (S)-3-Methyl-2-oxopentanoate [cytosol] + H+ [cytosol] => (S)-3-Methyl-2-oxopentanoate [mitochondria] + H+ [mitochondria]

10. Aminoacetone transport (mitochondrial) (AACTtm)
   Aminoacetone [mitochondria] => Aminoacetone [cytosol]

11. 24,25-Dihydroxyvitamin D2 transport from mitochondria (24_25DHVITD2tm)
   24R,25-Dihyoxyvitamin D2 [mitochondria] => 24R,25-Dihyoxyvitamin D2 [cytosol]

12. 24,25-Dihydroxyvitamin D3 transport from mitochondria (24_25DHVITD3tm)
   24R,25-Dihydroxyvitamin D3 [mitochondria] => 24R,25-Dihydroxyvitamin D3 [cytosol]

13. Acetoacetate mitochondrial transport via H+ symport (ACACt2m)
   Acetoacetate [cytosol] + H+ [cytosol] <=> Acetoacetate [mitochondria] + H+ [mitochondria]
   Genes: SLC16A1

14. Acetaldehyde mitochondrial diffusion (ACALDtm)
   Acetaldehyde [mitochondria] <=> Acetaldehyde [cytosol]

15. O acetylcarnintine transport into mitochondria via diffusion (ACRNtm)
   O Acetylcarnitine [cytosol] => O Acetylcarnitine [mitochondria]
   Genes: SLC25A20

16. Acetone mitochondrial transport via proton symport (ACETONEt2m)
   Acetone [cytosol] + H+ [cytosol] <=> Acetone [mitochondria] + H+ [mitochondria]
   Genes: SLC16A1

17. Equilibrative nucleoside transporter, mitochondrial (ADNtm)
   Adenosine [cytosol] <=> Adenosine [mitochondria]
   Genes: SLC29A1

18. S-Adenosyl-L-methionine reversible transport, mitochondrial (AMETt2m)
   S-Adenosyl-L-homocysteine [mitochondria] + S-Adenosyl-L-methionine [cytosol] <=> S-Adenosyl-L-homocysteine [cytosol] + S-Adenosyl-L-methionine [mitochondria]
   Genes: SLC25A26 or SLC25A26 or SLC25A26

19. ADP/ATP transporter, mitochondrial (ATPtm), EC 2.7.4.6
   ADP [cytosol] + ATP [mitochondria] => ADP [mitochondria] + ATP [cytosol]
   Genes: SLC25A6 or SLC25A5 or SLC25A4

20. Beta-alanine transport, mitochondria (BALAtmr)
   Beta-Alanine [cytosol] <=> Beta-Alanine [mitochondria]

21. (R)-3-Hydroxybutanoate mitochondrial transport via H+ symport (BHBtm)
   (R)-3-Hydroxybutanoate [cytosol] + H+ [cytosol] <=> (R)-3-Hydroxybutanoate [mitochondria] + H+ [mitochondria]

22. Intracellular transport (CDPDAGtm)
   CDP diacylglycerol (homo sapiens) [cytosol] <=> CDP diacylglycerol (homo sapiens) [mitochondria]

23. Choline transport via diffusion (cytosol to mitochondria) (CHLtm)
   Choline [cytosol] <=> Choline [mitochondria]

24. Cholesterol intracellular transport (CHSTEROLt2)
   Chsterol c [endoplasmic reticulum] <=> Chsterol c [mitochondria]

25. Cholesterol intracellular transport (CHSTEROLt3)
   Chsterol c [cytosol] <=> Chsterol c [mitochondria]

26. Citrate transport  mitochondrial (CITtbm)
   Citrate [cytosol] + Phosphoenolpyruvate [mitochondria] <=> Citrate [mitochondria] + Phosphoenolpyruvate [cytosol]
   Genes: SLC25A1

27. Citrate transport  mitochondrial (CITtam)
   Citrate [cytosol] + L-Malate [mitochondria] <=> Citrate [mitochondria] + L-Malate [cytosol]
   Genes: SLC25A1

28. Dicarboxylate/tricarboxylate carrier (mal:akg), mitochondrial (AKGMALtm)
   2-Oxoglutarate [mitochondria] + L-Malate [cytosol] <=> 2-Oxoglutarate [cytosol] + L-Malate [mitochondria]
   Genes: SLC25A11

29. Malate:sulfite antiport, mitochondrial (MALSO3tm)
   L-Malate [cytosol] + Sulfite [mitochondria] <=> L-Malate [mitochondria] + Sulfite [cytosol]
   Genes: SLC25A10

30. Malate:sulfate antiport, mitochondrial (MALSO4tm)
   L-Malate [cytosol] + Sulfate [mitochondria] <=> L-Malate [mitochondria] + Sulfate [cytosol]
   Genes: SLC25A10

31. Malate:thiosulfate antiport, mitochondrial (MALTSULtm)
   L-Malate [cytosol] + Thiosulfate [mitochondria] <=> L-Malate [mitochondria] + Thiosulfate [cytosol]
   Genes: SLC25A10

32. Malate transport  mitochondrial (MALtm)
   L-Malate [cytosol] + Phosphate [mitochondria] <=> L-Malate [mitochondria] + Phosphate [cytosol]
   Genes: SLC25A10

33. Fumarate:thiosulfate antiport, mitochondrial (FUMTSULtm)
   Fumarate [cytosol] + Thiosulfate [mitochondria] <=> Fumarate [mitochondria] + Thiosulfate [cytosol]
   Genes: SLC25A10

34. Fumarate:sulfite antiport, mitochondrial (FUMSO3tm)
   Fumarate [cytosol] + Sulfite [mitochondria] <=> Fumarate [mitochondria] + Sulfite [cytosol]
   Genes: SLC25A10

35. Fumarate:sulfate antiport, mitochondrial (FUMSO4tm)
   Fumarate [cytosol] + Sulfate [mitochondria] <=> Fumarate [mitochondria] + Sulfate [cytosol]
   Genes: SLC25A10

36. Fumarate transport, mitochondrial (FUMtm)
   Fumarate [cytosol] + Phosphate [mitochondria] <=> Fumarate [mitochondria] + Phosphate [cytosol]
   Genes: SLC25A10

37. Cytidine facilated transport in mitochondria (CYTDtm)
   Cytidine [cytosol] <=> Cytidine [mitochondria]
   Genes: SLC29A1

38. Dimethylglycine transport via diffusion (cytosol to mitochondria) (DMGtm)
   N,N-Dimethylglycine [cytosol] <=> N,N-Dimethylglycine [mitochondria]

39. DATP transport via ADP antiport (DNDPt1m)
   ADP [mitochondria] + DATP [cytosol] => ADP [cytosol] + DATP [mitochondria]
   Genes: SLC25A19

40. DATP transport via ATP antiport (DNDPt2m)
   ATP [mitochondria] + DATP [cytosol] => ATP [cytosol] + DATP [mitochondria]
   Genes: SLC25A19

41. Butyrate mitochondrial transport via proton symport, reversible (BUTt2m)
   Butyrate (n-C4:0) [cytosol] + H+ [cytosol] <=> Butyrate (n-C4:0) [mitochondria] + H+ [mitochondria]
   Genes: SLC16A1

42. CoA transporter  mitochondrial   irreversible (COAtim)
   CoA [cytosol] <=> CoA [mitochondria]
   Genes: SLC25A16

43. L carnitine transport out of mitochondria via diffusion (CRNtim)
   L-Carnitine [mitochondria] => L-Carnitine [cytosol]
   Genes: SLC25A20

44. Deoyguanosine transport in mitochondria (DGSNtm)
   Deoxyguanosine [cytosol] <=> Deoxyguanosine [mitochondria]

45. Dihydrofolate reversible mitochondrial transport (DHFtm)
   7,8-Dihydrofolate [cytosol] <=> 7,8-Dihydrofolate [mitochondria]

46. DUTP transport via ADP antiport (DNDPt42m)
   ADP [mitochondria] + DUTP [cytosol] => ADP [cytosol] + DUTP [mitochondria]
   Genes: SLC25A19

47. DUTP transport via ATP antiport (DNDPt43m)
   ATP [mitochondria] + DUTP [cytosol] => ATP [cytosol] + DUTP [mitochondria]
   Genes: SLC25A19

48. DTTP transport via ATP antiport (DNDPt44m)
   ATP [mitochondria] + DTTP [cytosol] => ATP [cytosol] + DTTP [mitochondria]
   Genes: SLC25A19

49. DTTP transport via ADP antiport (DNDPt45m)
   ADP [mitochondria] + DTTP [cytosol] => ADP [cytosol] + DTTP [mitochondria]
   Genes: SLC25A19

50. DCTP transport via ADP antiport (DNDPt55m)
   ADP [mitochondria] + DCTP [cytosol] => ADP [cytosol] + DCTP [mitochondria]
   Genes: SLC25A19

51. DCTP transport via ATP antiport (DNDPt56m)
   ATP [mitochondria] + DCTP [cytosol] => ATP [cytosol] + DCTP [mitochondria]
   Genes: SLC25A19

52. DGTP transport via ATP antiport (DNDPt57m)
   ATP [mitochondria] + DGTP [cytosol] => ATP [cytosol] + DGTP [mitochondria]
   Genes: SLC25A19

53. DGTP transport via ADP antiport (DNDPt58m)
   ADP [mitochondria] + DGTP [cytosol] => ADP [cytosol] + DGTP [mitochondria]
   Genes: SLC25A19

54. Arginine mitochondrial transport via ornithine carrier (ARGtm)
   L-Arginine [cytosol] + H+ [mitochondria] <=> L-Arginine [mitochondria] + H+ [cytosol]
   Genes: SLC25A15 or SLC25A2

55. Formaldehyde transport via diffusion (mitochondrial) (FALDtm)
   Formaldehyde [mitochondria] <=> Formaldehyde [cytosol]

56. L-asparagine transport, mitochondrial (ASNtm)
   L-Asparagine [cytosol] => L-Asparagine [mitochondria]

57. Iron (II) transport (FE2tm)
   Fe2+ [cytosol] + H+ [cytosol] => Fe2+ [mitochondria] + H+ [mitochondria]

58. Formate mitochondrial transport (FORtm)
   Formate [mitochondria] <=> Formate [cytosol]

59. L-glutamine transport via electroneutral transporter (GLNtm)
   L-Glutamine [cytosol] => L-Glutamine [mitochondria]

60. Amino acid transporter (glu-L), mitochondrial (GLUt2m)
   L-Glutamate [cytosol] + H+ [cytosol] <=> L-Glutamate [mitochondria] + H+ [mitochondria]
   Genes: SLC25A12 or SLC25A13 or SLC25A22 or SLC25A18

61. Aspartate-glutamate mitochondrial shuttle (ASPGLUm)
   L-Aspartate [mitochondria] + L-Glutamate [cytosol] + H+ [cytosol] <=> L-Aspartate [cytosol] + L-Glutamate [mitochondria] + H+ [mitochondria]
   Genes: SLC25A13 or SLC25A12

62. Cysteinesulfinate-aspartate mitochondrial shuttle (3SALAASPm)
   3-Sulfino-L-alanine [mitochondria] + L-Aspartate [cytosol] <=> 3-Sulfino-L-alanine [cytosol] + L-Aspartate [mitochondria]
   Genes: SLC25A12 or SLC25A13

63. H2O transport  mitochondrial (H2Otm)
   H2O [cytosol] <=> H2O [mitochondria]
   Genes: AQP8

64. Uncoupling protein (Htm)
   H+ [cytosol] => H+ [mitochondria]
   Genes: UCP2 or UCP1 or UCP3 or UCP3 or SLC25A14 or SLC25A27 or SLC25A14

65. Isoleucine transport from mitochondria to cytosol (ILEtmi)
   L-Isoleucine [mitochondria] <=> L-Isoleucine [cytosol]

66. L-lactate transport via diffusion (cytosol to mitochondria) (L_LACtcm)
   L-Lactate [cytosol] => L-Lactate [mitochondria]
   Genes: AQP9

67. L lactate transport  mitochondrial (L_LACtm)
   H+ [cytosol] + L-Lactate [cytosol] <=> H+ [mitochondria] + L-Lactate [mitochondria]
   Genes: SLC16A1

68. Lysine mitochondrial transport via ornithine carrier (LYStm)
   H+ [mitochondria] + L-Lysine [cytosol] <=> H+ [cytosol] + L-Lysine [mitochondria]
   Genes: SLC25A15 or SLC25A2

69. N-acetyl-L-aspartate transport (mitochondria to cytosol) (NACASPtm)
   N-Acetyl-L-aspartate [mitochondria] => N-Acetyl-L-aspartate [cytosol]

70. Leucine mitochondrial transport (LEUt5m)
   L-Leucine [cytosol] <=> L-Leucine [mitochondria]

71. O2 transport  diffusion (O2tm)
   O2 [cytosol] <=> O2 [mitochondria]

72. Octanoyl-CoA transport, diffusion (OCCOAtm)
   Octanoyl-CoA (n-C8:0CoA) [cytosol] => Octanoyl-CoA (n-C8:0CoA) [mitochondria]

73. Ornithine mitochondrial transport via proton antiport (ORNt3m)
   H+ [cytosol] + Ornithine [mitochondria] <=> H+ [mitochondria] + Ornithine [cytosol]
   Genes: SLC25A15 or SLC25A2

74. Ornithine mitochondrial transport exchange with citruline (ORNt4m)
   L-Citrulline [cytosol] + H+ [cytosol] + Ornithine [mitochondria] <=> L-Citrulline [mitochondria] + H+ [mitochondria] + Ornithine [cytosol]
   Genes: SLC25A15 or SLC25A2

75. Citrulline transport via diffusion, mitochondria (CITRtm)
   L-Citrulline [mitochondria] <=> L-Citrulline [cytosol]
   Genes: SLC25A15 or SLC25A2

76. Phosphatidylethanolamine flippase (PEFLIPm)
   ATP [cytosol] + H2O [cytosol] + Phosphatidylethanolamine (homo sapiens) [cytosol] => ADP [cytosol] + H+ [cytosol] + Phosphatidylethanolamine (homo sapiens) [mitochondria] + Phosphate [cytosol]
   Genes: ATP8A1 or ATP10A

77. Protoheme transport (mitochondria) (PHEMEtm)
   Protoheme [mitochondria] <=> Protoheme [cytosol]

78. Phosphate transporter  mitochondrial (PIt2m)
   H+ [cytosol] + Phosphate [cytosol] <=> H+ [mitochondria] + Phosphate [mitochondria]
   Genes: SLC25A3 or SLC25A3 or SLC25A3 or SLC25A3

79. L proline transport  mitochondrial (PROtm)
   L-Proline [cytosol] <=> L-Proline [mitochondria]

80. Propanoate transport, mitochondria (PPAtm)
   Propionate (n-C3:0) [cytosol] => Propionate (n-C3:0) [mitochondria]

81. Phosphatidylserine flippase (PSFLIPm)
   ATP [cytosol] + H2O [cytosol] + Phosphatidylserine (homo sapiens) [cytosol] => ADP [cytosol] + H+ [cytosol] + Phosphate [cytosol] + Phosphatidylserine (homo sapiens) [mitochondria]
   Genes: ATP8A1 or ATP10A

82. Pyruvate mitochondrial transport via proton symport (PYRt2m)
   H+ [cytosol] + Pyruvate [cytosol] <=> H+ [mitochondria] + Pyruvate [mitochondria]
   Genes: SLC16A1

83. Phosphatidylcholine flippase (PCFLOPm)
   ATP [cytosol] + H2O [cytosol] + Phosphatidylcholine (homo sapiens) [mitochondria] => ADP [cytosol] + H+ [cytosol] + Phosphatidylcholine (homo sapiens) [cytosol] + Phosphate [cytosol]
   Genes: ATP10A

84. Sarcosine transport (mitochondrial) (SARCStm)
   Sarcosine [cytosol] => Sarcosine [mitochondria]

85. Succinate transport  mitochondrial (SUCCtm)
   Phosphate [mitochondria] + Succinate [cytosol] <=> Phosphate [cytosol] + Succinate [mitochondria]
   Genes: SLC25A10

86. 5,6,7,8-Tetrahydrofolate transport, diffusion, mitochondrial (THFtm)
   5,6,7,8-Tetrahydrofolate [cytosol] <=> 5,6,7,8-Tetrahydrofolate [mitochondria]

87. Valine reversible mitochondrial transport (VALt5m)
   L-Valine [cytosol] <=> L-Valine [mitochondria]

88. Vitamin D3 transport in mitochondria (VITD3tm3)
   Calciol; (+)-Vitamin D3 [cytosol] => Calciol; (+)-Vitamin D3 [mitochondria]

89. Lipid, flip-flop intracellular transport (XOL7AH2tm)
   3alpha,7alpha-Dihydroxy-5beta-cholestane [cytosol] <=> 3alpha,7alpha-Dihydroxy-5beta-cholestane [mitochondria]

90. Lipid, flip-flop intracellular transport (XOLTRIOLtm)
   3alpha,7alpha,12alpha-Trihydroxy-5beta-cholestane [cytosol] <=> 3alpha,7alpha,12alpha-Trihydroxy-5beta-cholestane [mitochondria]

91. DADP transport via dCDP antiport (DNDPt10m)
   DADP [cytosol] + DCDP [mitochondria] => DADP [mitochondria] + DCDP [cytosol]
   Genes: SLC25A19

92. DUDP transport via dADP antiport (DNDPt16m)
   DADP [mitochondria] + DUDP [cytosol] => DADP [cytosol] + DUDP [mitochondria]
   Genes: SLC25A19

93. DADP transport via dGDP antiport (DNDPt11m)
   DADP [cytosol] + DGDP [mitochondria] => DADP [mitochondria] + DGDP [cytosol]
   Genes: SLC25A19

94. DTDP transport via dADP antiport (DNDPt24m)
   DADP [mitochondria] + DTDP [cytosol] => DADP [cytosol] + DTDP [mitochondria]
   Genes: SLC25A19

95. DADP transport via ADP antiport (DNDPt12m)
   ADP [mitochondria] + DADP [cytosol] => ADP [cytosol] + DADP [mitochondria]
   Genes: SLC25A19

96. DCDP transport via dADP antiport (DNDPt29m)
   DADP [mitochondria] + DCDP [cytosol] => DADP [cytosol] + DCDP [mitochondria]
   Genes: SLC25A19

97. DADP transport via ATP antiport (DNDPt13m)
   ATP [mitochondria] + DADP [cytosol] => ATP [cytosol] + DADP [mitochondria]
   Genes: SLC25A19

98. DGDP transport via dADP antiport (DNDPt35m)
   DADP [mitochondria] + DGDP [cytosol] => DADP [cytosol] + DGDP [mitochondria]
   Genes: SLC25A19

99. DADP transport via dUDP antiport (DNDPt8m)
   DADP [cytosol] + DUDP [mitochondria] => DADP [mitochondria] + DUDP [cytosol]
   Genes: SLC25A19

100. DUTP transport via dADP antiport (DNDPt40m)
   DADP [mitochondria] + DUTP [cytosol] => DADP [cytosol] + DUTP [mitochondria]
   Genes: SLC25A19

101. DADP transport via dTDP antiport (DNDPt9m)
   DADP [cytosol] + DTDP [mitochondria] => DADP [mitochondria] + DTDP [cytosol]
   Genes: SLC25A19

102. DTTP transport via dADP antiport (DNDPt49m)
   DADP [mitochondria] + DTTP [cytosol] => DADP [cytosol] + DTTP [mitochondria]
   Genes: SLC25A19

103. DCTP transport via dADP antiport (DNDPt54m)
   DADP [mitochondria] + DCTP [cytosol] => DADP [cytosol] + DCTP [mitochondria]
   Genes: SLC25A19

104. DGTP transport via dADP antiport (DNDPt59m)
   DADP [mitochondria] + DGTP [cytosol] => DADP [cytosol] + DGTP [mitochondria]
   Genes: SLC25A19

105. Deoxynucleotide carrier (datp), mitochondrial (DNDPt7m)
   DADP [mitochondria] + DATP [cytosol] => DADP [cytosol] + DATP [mitochondria]
   Genes: SLC25A19

106. DTDP transport via ATP antiport (DNDPt20m)
   ATP [mitochondria] + DTDP [cytosol] => ATP [cytosol] + DTDP [mitochondria]
   Genes: SLC25A19

107. DUDP transport via dTDP antiport (DNDPt14m)
   DTDP [mitochondria] + DUDP [cytosol] => DTDP [cytosol] + DUDP [mitochondria]
   Genes: SLC25A19

108. DTDP transport via ADP antiport (DNDPt21m)
   ADP [mitochondria] + DTDP [cytosol] => ADP [cytosol] + DTDP [mitochondria]
   Genes: SLC25A19

109. DCDP transport via dTDP antiport (DNDPt27m)
   DCDP [cytosol] + DTDP [mitochondria] => DCDP [mitochondria] + DTDP [cytosol]
   Genes: SLC25A19

110. DUDP transport via dCDP antiport (DNDPt17m)
   DCDP [mitochondria] + DUDP [cytosol] => DCDP [cytosol] + DUDP [mitochondria]
   Genes: SLC25A19

111. DCDP transport via dUDP antiport (DNDPt26m)
   DCDP [cytosol] + DUDP [mitochondria] => DCDP [mitochondria] + DUDP [cytosol]
   Genes: SLC25A19

112. DTDP transport via dCDP antiport (DNDPt25m)
   DCDP [mitochondria] + DTDP [cytosol] => DCDP [cytosol] + DTDP [mitochondria]
   Genes: SLC25A19

113. DCDP transport via dGDP antiport (DNDPt28m)
   DCDP [cytosol] + DGDP [mitochondria] => DCDP [mitochondria] + DGDP [cytosol]
   Genes: SLC25A19

114. DGDP transport via dCDP antiport (DNDPt36m)
   DCDP [mitochondria] + DGDP [cytosol] => DCDP [cytosol] + DGDP [mitochondria]
   Genes: SLC25A19

115. DCDP transport via ADP antiport (DNDPt30m)
   ADP [mitochondria] + DCDP [cytosol] => ADP [cytosol] + DCDP [mitochondria]
   Genes: SLC25A19

116. DATP transport via dCDP antiport (DNDPt3m)
   DATP [cytosol] + DCDP [mitochondria] => DATP [mitochondria] + DCDP [cytosol]
   Genes: SLC25A19

117. DCDP transport via ATP antiport (DNDPt31m)
   ATP [mitochondria] + DCDP [cytosol] => ATP [cytosol] + DCDP [mitochondria]
   Genes: SLC25A19

118. DUTP transport via dCDP antiport (DNDPt41m)
   DCDP [mitochondria] + DUTP [cytosol] => DCDP [cytosol] + DUTP [mitochondria]
   Genes: SLC25A19

119. DTTP transport via dCDP antiport (DNDPt50m)
   DCDP [mitochondria] + DTTP [cytosol] => DCDP [cytosol] + DTTP [mitochondria]
   Genes: SLC25A19

120. Deoxynucleotide carrier (dctp), mitochondrial (DNDPt51m)
   DCDP [mitochondria] + DCTP [cytosol] => DCDP [cytosol] + DCTP [mitochondria]
   Genes: SLC25A19

121. DGTP transport via dCDP antiport (DNDPt63m)
   DCDP [mitochondria] + DGTP [cytosol] => DCDP [cytosol] + DGTP [mitochondria]
   Genes: SLC25A19

122. DUDP transport via dGDP antiport (DNDPt15m)
   DGDP [mitochondria] + DUDP [cytosol] => DGDP [cytosol] + DUDP [mitochondria]
   Genes: SLC25A19

123. DGDP transport via ATP antiport (DNDPt32m)
   ATP [mitochondria] + DGDP [cytosol] => ATP [cytosol] + DGDP [mitochondria]
   Genes: SLC25A19

124. DTDP transport via dGTP antiport (DNDPt23m)
   DGDP [mitochondria] + DTDP [cytosol] => DGDP [cytosol] + DTDP [mitochondria]
   Genes: SLC25A19

125. DGDP transport via dUDP antiport (DNDPt33m)
   DGDP [cytosol] + DUDP [mitochondria] => DGDP [mitochondria] + DUDP [cytosol]
   Genes: SLC25A19

126. DUTP transport via dGDP antiport (DNDPt39m)
   DGDP [mitochondria] + DUTP [cytosol] => DGDP [cytosol] + DUTP [mitochondria]
   Genes: SLC25A19

127. DGDP transport via dTDP antiport (DNDPt34m)
   DGDP [cytosol] + DTDP [mitochondria] => DGDP [mitochondria] + DTDP [cytosol]
   Genes: SLC25A19

128. DTTP transport via dGDP antiport (DNDPt48m)
   DGDP [mitochondria] + DTTP [cytosol] => DGDP [cytosol] + DTTP [mitochondria]
   Genes: SLC25A19

129. DCTP transport via dGDP antiport (DNDPt53m)
   DCTP [cytosol] + DGDP [mitochondria] => DCTP [mitochondria] + DGDP [cytosol]
   Genes: SLC25A19

130. DGTP transport via dGDP antiport (DNDPt62m)
   DGDP [mitochondria] + DGTP [cytosol] => DGDP [cytosol] + DGTP [mitochondria]
   Genes: SLC25A19

131. DATP transport via dGDP antiport (DNDPt6m)
   DATP [cytosol] + DGDP [mitochondria] => DATP [mitochondria] + DGDP [cytosol]
   Genes: SLC25A19

132. DTDP transport via dUDP antiport (DNDPt22m)
   DTDP [cytosol] + DUDP [mitochondria] => DTDP [mitochondria] + DUDP [cytosol]
   Genes: SLC25A19

133. DUTP transport via dTDP antiport (DNDPt37m)
   DTDP [mitochondria] + DUTP [cytosol] => DTDP [cytosol] + DUTP [mitochondria]
   Genes: SLC25A19

134. Deoxynucleotide carrier (dttp), mitochondrial (DNDPt47m)
   DTDP [mitochondria] + DTTP [cytosol] => DTDP [cytosol] + DTTP [mitochondria]
   Genes: SLC25A19

135. DATP transport via dTDP antiport (DNDPt5m)
   DATP [cytosol] + DTDP [mitochondria] => DATP [mitochondria] + DTDP [cytosol]
   Genes: SLC25A19

136. DGTP transport via dTDP antiport (DNDPt61m)
   DGTP [cytosol] + DTDP [mitochondria] => DGTP [mitochondria] + DTDP [cytosol]
   Genes: SLC25A19

137. DUDP transport via ADP antiport (DNDPt18m)
   ADP [mitochondria] + DUDP [cytosol] => ADP [cytosol] + DUDP [mitochondria]
   Genes: SLC25A19

138. DUTP transport via dUDP antiport (DNDPt38m)
   DUDP [mitochondria] + DUTP [cytosol] => DUDP [cytosol] + DUTP [mitochondria]
   Genes: SLC25A19

139. DUDP transport via ATP antiport (DNDPt19m)
   ATP [mitochondria] + DUDP [cytosol] => ATP [cytosol] + DUDP [mitochondria]
   Genes: SLC25A19

140. DTTP transport via dUDP antiport (DNDPt46m)
   DTTP [cytosol] + DUDP [mitochondria] => DTTP [mitochondria] + DUDP [cytosol]
   Genes: SLC25A19

141. DATP transport via dUDP antiport (DNDPt4m)
   DATP [cytosol] + DUDP [mitochondria] => DATP [mitochondria] + DUDP [cytosol]
   Genes: SLC25A19

142. DCTP transport via dUDP antiport (DNDPt52m)
   DCTP [cytosol] + DUDP [mitochondria] => DCTP [mitochondria] + DUDP [cytosol]
   Genes: SLC25A19

143. DGTP transport via dUDP antiport (DNDPt60m)
   DGTP [cytosol] + DUDP [mitochondria] => DGTP [mitochondria] + DUDP [cytosol]
   Genes: SLC25A19